# Phosphatidylethanolamine Biosynthesis PE(24:1(15Z)/16:1(9Z)) (SMP0015871, PW016743)

Organism: Homo sapiens
Category: Metabolite Pathway / Metabolic

## Description
Phosphatidylethanolamines (PE) are a class of phospholipids that incorporate a phosphoric acid headgroup into a diacylglycerol backbone. They are the second most abundant phospholipid in eukaryotic cell membranes, and contrary to phosphatidylcholine, it is concentrated with phosphatidylserine in the cell membrane's inner leaflet. In Homo sapiens, there exist two phosphatidylethanolamine biosynthesis pathways. In the visualization, all enzymes that are dark green in colour are membrane-localized. The first pathway synthesizes phosphatidylethanolamine from ethanolamine via the Kennedy pathway. First, the cytosol-localized enzyme choline/ethanolamine kinase catalyzes the conversion of choline into phosphocholine. Second, choline-phosphate cytidylyltransferase, localized to the endoplasmic reticulum membrane, catalyzes the conversion of phosphocholine to CDP-choline. Last, choline/ethanolaminephosphotransferase catalyzes phosphatidylcholine biosynthesis from CDP-choline. It requires either magnesium or manganese ions as cofactors. Phosphatidylethanolamine is also synthesized from phosphatidylserine at the mitochondrial inner membrane by phosphatidylserine decarboxylase. Phosphatidylserine, itself, is synthesized using a base-exchange reaction with phosphatidylcholine. This reaction is catalyzed by phosphatidylserine synthase which is located in the endoplasmic reticulum membrane.

## Reactions
1. Ethanolamine + Adenosine triphosphate => Adenosine diphosphate + Hydrogen Ion + O-Phosphoethanolamine; enzyme: Choline kinase alpha (CHKA); EC 2.7.1.82
2. Cytidine triphosphate + O-Phosphoethanolamine => CDP-Ethanolamine + Pyrophosphate; enzyme: Ethanolamine-phosphate cytidylyltransferase (PCYT2); EC 2.7.7.14
3. CDP-Ethanolamine + DG(24:1(15Z)/16:1(9Z)/0:0) => Cytidine monophosphate + PE(24:1(15Z)/16:1(9Z)); enzyme: Choline/ethanolaminephosphotransferase 1 (CEPT1)
4. PC(24:1(15Z)/16:1(9Z)) + L-Serine => PS(24:1(15Z)/16:1(9Z)) + Choline; enzyme: Phosphatidylserine synthase 1 (PTDSS1); EC 2.7.8.-
5. PS(24:1(15Z)/16:1(9Z)) => PE(24:1(15Z)/16:1(9Z)) + Carbon dioxide; enzyme: Phosphatidylserine decarboxylase proenzyme (PISD)

## Linked pathways
Phosphatidylcholine Biosynthesis via PC(24:1(15Z)/16:1(9Z))

## Proteins
Phosphatidylserine synthase 1 (PTDSS1, P48651); Phosphatidylserine decarboxylase proenzyme (PISD, Q9UG56); Ethanolamine-phosphate cytidylyltransferase (PCYT2, Q99447); Choline/ethanolaminephosphotransferase 1 (CEPT1, Q9Y6K0); Choline kinase alpha (CHKA, P35790)

## Metabolites
Adenosine diphosphate; Adenosine triphosphate; CDP-Ethanolamine; Carbon dioxide; Choline; Cytidine monophosphate; Cytidine triphosphate; DG(24:1(15Z)/16:1(9Z)/0:0); Ethanolamine; Hydrogen Ion; L-Serine; O-Phosphoethanolamine; PC(24:1(15Z)/16:1(9Z)); PE(24:1(15Z)/16:1(9Z)); PS(24:1(15Z)/16:1(9Z)); Pyrophosphate

## References
PMID 22791820, PMID 10893425, PMID 19915674, PMID 1618328, PMID 16554811, PMID 15489334, PMID 9083101, PMID 14702039